Pathway: Mycolic acid biosynthesis - Neisseria meningitidis FAM18 (serogroup C)
KEGG pathway nmc00074
Organism: Neisseria meningitidis FAM18 (serogroup C) (Prokaryotes > Bacteria > Betaproteobacteria > Neisseria)
Projected from a reference pathway through KEGG orthologs, so not all of it need apply to this organism.
Class: Metabolism > Lipid metabolism

[Reactions]
* Malonyl-CoA + Acyl-carrier protein => Malonyl-[acyl-carrier protein]. Malonyl-CoA + Acyl-carrier protein <=> CoA + Malonyl-[acyl-carrier protein] (R01626, EC 2.3.1.39). Catalysed by [acyl-carrier-protein] S-malonyltransferase: fabD (NMC0305).
* Apo-[acyl-carrier protein] => Acyl-carrier protein. CoA + Apo-[acyl-carrier protein] <=> Adenosine 3',5'-bisphosphate + Acyl-carrier protein (R01625, EC 2.7.8.7). Catalysed by holo-[acyl-carrier protein] synthase: acpS (NMC1700).
